EMBL GEMs Roseburia intestinalis L1 82: Nucleotide Metabolism
Organism: Roseburia intestinalis L1 82
3 reactions and 2 genes.
The model file names no subsystems; reactions are grouped by the subsystem or pathway that their identifiers have in BiGG, VMH, KEGG or MetaCyc, so a group may be only a fragment of its pathway.

reaction | equation | compartment | EC | gene rule | PMID
Adenylate kinase (Inorganic triphosphate) | AMP + Inorganic triphosphate <=> ADP + Diphosphate | cytosol | 2.7.4.3 | WP_006857849.1 | -
CTP synthase  NH3 | ATP + Ammonium + UTP => ADP + CTP + 2 H+ + Phosphate | cytosol | 6.3.4.2 | - | -
5-Methylcytosine aminohydrolase | H+ + H2O + 5-Methylcytosine <=> Ammonium + Thymine | cytosol | 3.5.4.1 | WP_006857069.1 | -

Genes: WP_006857849.1, WP_006857069.1